D-Glutamine and D-glutamate metabolism in Desulfomicrobium baculatum DSM 4028
Subsystem of KBase model GCF_000023225.1, a genome-scale metabolic model of Desulfomicrobium baculatum DSM 4028. It holds 3 reactions and 3 genes.
The model file names no subsystems; reactions are grouped by the subsystem or pathway that their identifiers have in BiGG, VMH, KEGG or MetaCyc, so a group may be only a fragment of its pathway.

1. UDP-N-acetylmuramate:L-alanine ligase (ADP-forming) (rxn02286_c0), EC 6.3.2.8
   ATP + L-Alanine + UDP-MurNAc → ADP + Phosphate + H+ + UDP-N-acetylmuramoyl-L-alanine  (cytosol)
   Genes: DBAC_RS13005

2. UDP-N-acetylmuramoyl-L-alanine:D-glutamate ligase(ADP-forming) (rxn02008_c0), EC 6.3.2.9
   ATP + D-Glutamate + UDP-N-acetylmuramoyl-L-alanine → ADP + Phosphate + H+ + UDP-N-acetylmuramoyl-L-alanyl-D-glutamate  (cytosol)
   Genes: DBAC_RS13020

3. glutamate racemase (rxn00193_c0), EC 5.1.1.3
   L-Glutamate ⇌ D-Glutamate  (cytosol)
   Genes: DBAC_RS06955